draft (petemeng/metagenomics-best-practices), a genome-scale metabolic model of an organism or community that the file does not name: subsystems with one or two reactions
The model file names no subsystems; reactions are grouped by the subsystem or pathway that their identifiers have in BiGG, VMH, KEGG or MetaCyc, so a group may be only a fragment of its pathway.

Alternate Carbon
- H+ + L-Lactaldehyde + NADPH <=> 1,3-Propanediol + NADP+ in the cytosol. 1,3-propanediol dehydrogenase, encoded by SGB_006__k141_18186_4.

Pantothenate and CoA biosynthesis
- 2-Dehydropantoate <=> 3-Methyl-2-oxobutanoate + Formaldehyde in the cytosol. 2-dehydropantoate formaldehyde-lyase (3-methyl-2-oxobutanoate-forming) (EC 2.1.2.11, 4.1.2.12), encoded by SGB_006__k141_29739_8.

Nucleotides and nucleic acids
- Guanosine 3 phosphate + H2O <=> Guanosine + Phosphate in the cytosol. 3  nucleotidase  guanosine 3  phosphate (EC 3.1.3.6), encoded by SGB_006__k141_29852_4.

Energy Production and Conversion
- H+ + Pyruvate + Thiamine diphosphate => CO2 + Hydroxy ethyl Thiamin diphosphate in the cytosol. Acetolactate synthase (EC 2.2.1.6), encoded by SGB_006__k141_52449_1.

Alternate Carbon, Butanediol Metabolism
- R Acetoin + CoA + NAD+ => Acetaldehyde + Acetyl-CoA + H+ + NADH in the cytosol. Acetoin dehydrogenase, encoded by SGB_006__k141_52449_7 or (SGB_006__k141_37770_3 and SGB_006__k141_57354_2).

Pyruvate Met
- Acetyl phosphate + H2O => Acetate + H+ + Phosphate in the cytosol. Acylphosphatase (2) (EC 3.6.1.7), encoded by SGB_006__k141_29416_4.

Coenzymes and prosthetic groups
- 5-amino-1-(5-phospho-D-ribosyl)imidazole + H2O => 4-Amino-5-hydroxymethyl-2-methylpyrimidine + Glycolaldehyde + 0.5 O2 + Phosphate in the cytosol. 4 amino 5 hydroxymethyl 2 methylpyrimidine synthetase, encoded by SGB_006__k141_15683_8 or SGB_006__k141_49266_5.

Cofactor and Prosthetic Group Metabolism
- 2-Amino-4-hydroxy-6-(erythro-1,2,3-trihydroxypropyl)dihydropteridine triphosphate + 3 H2O => Dihydroneopterin + 2 H+ + 3 Phosphate in the cytosol. Alkaline phosphatase (Dihydroneopterin), encoded by SGB_006__k141_22157_7.
- Hydrogen peroxide + Reduced thioredoxin => 2 H2O + Oxidized thioredoxin in the cytosol. Hydrogen peroxide reductase (thioredoxin) (EC 1.11.1.15, 1.11.1.16), encoded by SGB_006__k141_12329_4 or SGB_006__k141_29065_5 or SGB_006__k141_38173_2 or SGB_006__k141_42508_2 or SGB_006__k141_9948_6 or (SGB_006__k141_12329_4 and SGB_006__k141_49845_7) or (SGB_006__k141_12329_4 and SGB_006__k141_9948_6) or (SGB_006__k141_29594_5 and SGB_006__k141_49845_7) or (SGB_006__k141_29594_5 and SGB_006__k141_9948_6) or (SGB_006__k141_32550_11 and SGB_006__k141_49845_7) or (SGB_006__k141_32550_11 and SGB_006__k141_9948_6).

Stickland Reaction
- 2-Oxoglutarate + D-Alanine <=> D-Glutamate + Pyruvate in the cytosol. D-alanine transaminase (EC 2.6.1.21), encoded by SGB_006__k141_2369_6.

Glycerolipid metabolism
- D-Glyceraldehyde + H+ + NADPH <=> Glycerol + NADP+ in the cytosol. Alcohol dehydrogenase  glycerol  NADP (EC 1.1.1.2, 1.1.1.21, 1.1.1.372, 1.1.1.72), encoded by SGB_006__k141_8964_4.
- D-Glyceraldehyde + H2O + NAD+ => (R)-Glycerate + 2 H+ + NADH in the cytosol. D-Glyceraldehyde dehydrogenase (EC 1.2.1.3), encoded by SGB_006__k141_37182_3.

1 2 Propanediol Catabolism
- H+ + NADH + Propanal <=> NAD+ + 1-Propanol in the cytosol. Alcohol dehydrogenase Propanal (EC 1.1.1.1, 1.1.1.2, 1.1.1.202, 1.1.1.21, 1.1.1.51), encoded by SGB_006__k141_15751_3.

Tryptophan metabolism
- H2O + Indole 3 acetaldehyde + NAD+ => 2 H+ + Indole 3 acetate + NADH in the cytosol. Aldehyde dehydrogenase (indole-3-acetaldehyde, NAD) (EC 1.2.1.3), encoded by SGB_006__k141_37182_3 or SGB_006__k141_56114_1.

beta-Alanine metabolism
- L-Carnosine + H2O => Beta-Alanine + L-Histidine in the cytosol. Nalpha-(beta-alanyl)-L-histidine hydrolase IR, encoded by SGB_006__k141_57714_7.
- Beta-Alanine + Pyruvate <=> L-Alanine + Malonate semialdehyde in the cytosol. B alanine pyruvate aminotransferase (EC 2.6.1.18), encoded by SGB_006__k141_51712_2.

Cofactor and Prosthetic Group Biosynthesis, Pantothenate and CoA Biosynthesis
- ATP + H+ + Pantetheine 4'-phosphate => Dephospho-CoA + Diphosphate in the cytosol. ATP:pantetheine-4'-phosphate adenylyltransferase (EC 2.7.7.3), encoded by SGB_006__k141_37744_3.

Sulfur metabolism
- Adenosine 5'-phosphosulfate + Reduced thioredoxin => AMP + 2 H+ + Sulfite + Oxidized thioredoxin in the cytosol. Adenosine 5'-phosphosulfate reductase; (EC 1.8.4.10), encoded by SGB_006__k141_38173_2 or SGB_006__k141_42508_2 or SGB_006__k141_9948_6.
- Reduced FMN + O2 + Taurine => Aminoacetaldehyde + FMN C17H19N4O9P + H2O + H+ + Sulfite in the cytosol. FMNH2 dependent monooxygenase, no gene assigned.

Methionine Salvage
- 2,3-diketo-5-methylthio-1-phosphopentane + H2O => 1,2-Dihydroxy-5-(methylthio)pent-1-en-3-one + Phosphate in the cytosol. Enolase-phosphatase E1 (EC 3.1.3.77), encoded by SGB_006__k141_29677_2.
- 1,2-Dihydroxy-5-(methylthio)pent-1-en-3-one + O2 => 2-keto-4-methylthiobutyrate + Formate + 2 H+ in the cytosol. 1;2-dihydroxy-3-keto-5-methylthiopentene dioxygenase (EC 1.13.11.54), no gene assigned.

ARG transport
- L-Arginine [extracellular space] + Ornithine [cytosol] <=> L-Arginine [cytosol] + Ornithine [extracellular space]. Arginine/ornithine antiporter, encoded by SGB_006__k141_52763_2.

Cell Envelope Biosynthesis, Cellulose Metabolism
- Cellobiose + H2O => 2 D-Glucose in the periplasm. Beta glucosidase  periplasmic, encoded by SGB_006__k141_2085_9.

ROS Detoxification
- 2 Hydrogen peroxide => 2 H2O + O2 in the cytosol. Catalase (EC 1.11.1.21, 1.11.1.6), encoded by SGB_006__k141_40338_4 or SGB_006__k141_51247_2 or SGB_006__k141_6666_7.
- 2 H+ + 2 Superoxide anion => Hydrogen peroxide + O2 in the cytosol. Superoxide dismutase (EC 1.15.1.1), encoded by SGB_006__k141_45386_6.

Other Amino Acid Metabolism
- Choline + NAD+ => Betaine aldehyde + H+ + NADH in the cytosol. Choline dehydrogenase (EC 1.1.1.1), encoded by SGB_006__k141_11288_1 or SGB_006__k141_39141_3 or SGB_006__k141_56114_2.

Carbon metabolism
- Carbon monoxide + 2 Oxidized ferredoxin + H2O <=> CO2 + 2 Reduced ferredoxin + 2 H+ in the cytosol. MNXR26399, encoded by SGB_006__k141_41510_2.

Sulfite metabolism
- Hydrogen cyanide + Thiosulfate => H+ + Sulfite + Thiocyanate in the cytosol. Cyanide sulfurtransferase (EC 2.8.1.1), encoded by SGB_006__k141_11239_2 or SGB_006__k141_2477_3 or SGB_006__k141_31851_5 or SGB_006__k141_44941_8.

Folate biosynthesis
- 4-aminobenzoate-glutamate + H2O + H+ <=> 4-Aminobenzoate + D-Glutamate in the cytosol. DACL, no gene assigned.
- Dihydroneopterin => 2 Amino 4 hydroxy 6 hydroxymethyl 7 8 dihydropteridine + Glycolaldehyde in the cytosol. Dihydroneopterin aldolase, encoded by SGB_006__k141_14642_7.

NAD Metabolism
- Deamino-NAD+ + H2O => AMP + 2 H+ + Nicotinate D-ribonucleotide in the cytosol. Deamino-NAD+ nucleotidohydrolase (EC 3.6.1.22, 3.6.1.9), encoded by SGB_006__k141_57888_2.
- ATP + Deamino-NAD+ + L-Glutamine + H2O => AMP + L-Glutamate + H+ + NAD+ + Diphosphate in the cytosol. Nicotinate-mononucleotide adenylyltransferase (EC 6.3.5.1), encoded by SGB_006__k141_4345_3.

Fructose and mannose metabolism
- D-Fructose 1-phosphate <=> Dihydroxyacetone phosphate + D-Glyceraldehyde in the cytosol. D Fructose 1 phosphate D glyceraldehyde 3 phosphate lyase (EC 4.1.2.13), no gene assigned.
- NAD+ + D-Sorbitol => D-Fructose + H+ + NADH in the cytosol. D sorbitol dehydrogenase  D fructose producing (EC 1.1.1.14, 1.1.1.15), no gene assigned.

Methane metabolism
- Formate + NAD+ => CO2 + NADH in the cytosol. Formate dehydrogenase (EC 1.2.1.2), encoded by SGB_006__k141_32671_10 or SGB_006__k141_34440_1 or SGB_006__k141_41792_1 or (SGB_006__k141_18834_3 and SGB_006__k141_23421_2) or (SGB_006__k141_23421_2 and SGB_006__k141_41792_1) or (SGB_006__k141_12104_5 and SGB_006__k141_32671_4 and SGB_006__k141_32671_5 and SGB_006__k141_32671_7).

Energy Metabolism
- Formate [periplasm] + 3 H+ [cytosol] + Menaquinone 8 [cytosol] => CO2 [periplasm] + 2 H+ [periplasm] + Menaquinol 8 [cytosol]. Formate Dehydrogenase (menaquinone-8) (periplasm) 2 protons (EC 1.2.2.1), encoded by SGB_006__k141_10889_4.
- Hydrogen [cytosol] + 2 H+ [cytosol] + Menaquinone 8 [cytosol] => 2 H+ [extracellular space] + Menaquinol 8 [cytosol]. Hydrogenase (menaquinone8: 2 protons), encoded by SGB_006__k141_10257_1 and SGB_006__k141_37631_4.

Phosphate and sulfur
- Flavin mononucleotide reduced C17H21N4O9P + O2 + Taurine => Aminoacetaldehyde C2H5NO + FMN C17H19N4O9P + H2O + H+ + Sulfite in the cytosol. FMN dependent monooxygenase  taurine, no gene assigned.
- 3 H2O + Hydrogen sulfide + 3 NADP+ <=> 5 H+ + 3 NADPH + Sulfite in the cytosol. Sulfite reductase  NADPH2 (EC 1.8.1.2), encoded by SGB_006__k141_19014_16 or SGB_006__k141_29280_6 or SGB_006__k141_38720_7.

Membrane bioenergetics
- FMN C17H19N4O9P + H+ + NADPH => Flavin mononucleotide reduced C17H21N4O9P + NADP+ in the cytosol. FMN reductase  NADPH dependent, no gene assigned.
- 2 H+ [cytosol] + Menaquinol 7 [cytosol] + Nitrate [cytosol] => H2O [cytosol] + 2 H+ [extracellular space] + Menaquinone 7 [cytosol] + Nitrite [cytosol]. Nitrate reductase, no gene assigned.

Glycolysis
- D-Gluconate [periplasm] + Ubiquinone-8 [cytosol] <=> 2-Dehydro-D-gluconate [periplasm] + Ubiquinol-8 [cytosol]. Gluconate 2 dehydrogenase  periplasm, encoded by SGB_006__k141_40909_3 and SGB_006__k141_41510_1.

Galactose metabolism
- Alpha-D-Galactose 1-phosphate + H+ + UTP <=> Diphosphate + UDPgalactose in the cytosol. Galactose 1 phosphate uridylyltransferase (EC 2.7.7.10, 2.7.7.64), no gene assigned.

Vitamin B12 and protoheme metabolism
- Adenosyl cobinamide + GTP <=> Adenosyl cobinamide phosphate + GDP + H+ in the cytosol. GDOCBIK, encoded by SGB_006__k141_56342_2.

Amino acid metabolism: Alanine, Aspartate and Glutamate metabolism
- 2-Oxoglutarate + 2 Reduced ferredoxin + L-Glutamine + 2 H+ => 2 Oxidized ferredoxin + 2 L-Glutamate in the cytosol. Glutamate synthase (ferredoxin), encoded by SGB_006__k141_10134_5.

Glyoxylate and dicarboxylate metabolism
- Glycolate + O2 => Glyoxylate + Hydrogen peroxide in the cytosol. Glycolate oxidase (EC 1.1.3.15), encoded by SGB_006__k141_272_6 or SGB_006__k141_29005_3.
- (R)-3-Hydroxybutyryl-CoA <=> Crotonoyl-CoA + H2O in the cytosol. (3R)-3-Hydroxybutanoyl-CoA hydro-lyase (EC 4.2.1.55), encoded by SGB_006__k141_9946_1.

Photorespiration/Glyoxylate Degredation
- Glyoxylate + H+ + NADH + Ammonium => Glycine + H2O + NAD+ in the cytosol. Gylcine dehydrogenase (deamidating), encoded by SGB_006__k141_44956_3.

Calvin cycle/Pentose phosphate pathway
- (R)-S-Lactoylglutathione <=> Reduced glutathione + Methylglyoxal in the cytosol. Glyoxalase I; Ni-dependent (EC 4.4.1.5), encoded by SGB_006__k141_3342_4.
- D-Fructose 6-phosphate + Phosphate => Acetyl phosphate + D-Erythrose 4-phosphate + H2O in the cytosol. Phosphoketolase (fructose-6-phosphate utilizing), encoded by SGB_006__k141_396_3.

Nitrite metabolism
- 2 H+ + Hydroxylamine + NADH <=> H2O + NAD+ + Ammonium in the cytosol. Hydroxylamine reductase (EC 1.7.1.10, 1.7.99.1), encoded by SGB_006__k141_47997_13.

Terpenoid backbone biosynthesis
- Hydroxymethylglutaryl CoA => Acetoacetate + Acetyl-CoA in the cytosol. Hydroxymethylglutaryl-CoA lyase (EC 4.1.3.4), encoded by SGB_006__k141_31163_5.

Respiratory chain
- Hydrogen [extracellular space] + 2 H+ [cytosol] + Menaquinone 6 [cytosol] => 2 H+ [extracellular space] + Menaquinol 6 [cytosol]. HYDA1, encoded by SGB_006__k141_9948_2 and SGB_006__k141_9948_3 and SGB_006__k141_9948_4 and SGB_006__k141_9948_5.

Citrate cycle (TCA cycle)
- Isocitrate + NAD+ <=> 2-Oxoglutarate + CO2 + NADH in the cytosol. Isocitrate dehydrogenase (NAD) (EC 1.1.1.286, 1.1.1.41), encoded by SGB_006__k141_14919_2.

Fatty acid elongation
- Acetyl-CoA + 20 H+ + 7 Malonyl CoA + 14 NADPH => 7 CO2 + 8 CoA + 6 H2O + Hexadecanoate (n-C16:0) + 14 NADP+ in the cytosol. B-ketoacyl synthetase (palmitate, n-C16:0) (EC 2.3.1.41, 2.3.1.85), encoded by (SGB_006__k141_29131_1 and SGB_006__k141_29131_2) or (SGB_006__k141_29131_1 and SGB_006__k141_29131_2 and SGB_006__k141_31088_1 and SGB_006__k141_50976_2).

Nucleotide Metabolism
- 5-Methylcytosine + H2O + H+ => Ammonium + Thymine in the cytosol. 5-Methylcytosine aminohydrolase (EC 3.5.4.1), encoded by SGB_006__k141_33139_2.

Cofactor and Prosthetic Group Biosynthesis, Terpenoid backbone biosynthesis
- 2-C-methyl-D-erythritol 4-phosphate + CTP + H+ => 4-(cytidine 5'-diphospho)-2-C-methyl-D-erythritol + Diphosphate in the cytosol. 2-C-methyl-D-erythritol 4-phosphate cytidylyltransferase, encoded by SGB_006__k141_33055_5.

Inositol Metabolism
- CoA + Malonate semialdehyde + NAD+ => Acetyl-CoA + CO2 + NADH in the cytosol. Methylmalonate-semialdehyde dehydrogenase (malonic semialdehyde) (EC 1.2.1.18, 1.2.1.27), encoded by SGB_006__k141_51712_3 or SGB_006__k141_57097_1.

Purine metabolism
- ATP + IDP <=> ADP + ITP in the cytosol. Nucleoside diphosphate kinase  ATPIDP (EC 2.7.4.6), encoded by SGB_006__k141_16279_6.

Other
- H+ + Ammonia <=> Ammonium in the cytosol. Ammomnium proton dissociation, spontaneous (no gene).

Biomass and maintenance functions
- ATP + H2O => ADP + H+ + Phosphate in the cytosol. Nucleoside-triphosphatase (ATP) (EC 3.6.1.15, 3.6.1.3, 3.6.1.5, 3.6.1.8, 3.6.3.1, 3.6.3.10, 3.6.3.11, 3.6.3.12, 3.6.3.14, 3.6.3.15, 3.6.3.16, 3.6.3.17, 3.6.3.18, 3.6.3.19, 3.6.3.2, 3.6.3.20, 3.6.3.21, 3.6.3.22, 3.6.3.23, 3.6.3.24, 3.6.3.25, 3.6.3.26, 3.6.3.27, 3.6.3.28, 3.6.3.29, 3.6.3.3, 3.6.3.30, 3.6.3.31, 3.6.3.32, 3.6.3.33, 3.6.3.34, 3.6.3.35, 3.6.3.36, 3.6.3.37, 3.6.3.38, 3.6.3.39, 3.6.3.4, 3.6.3.40, 3.6.3.41, 3.6.3.42, 3.6.3.43, 3.6.3.44, 3.6.3.46, 3.6.3.47, 3.6.3.48, 3.6.3.49, 3.6.3.5, 3.6.3.50, 3.6.3.51, 3.6.3.52, 3.6.3.53, 3.6.3.54, 3.6.3.6, 3.6.3.7, 3.6.3.8, 3.6.3.9, 3.6.4.1, 3.6.4.10, 3.6.4.11, 3.6.4.12, 3.6.4.13, 3.6.4.2, 3.6.4.3, 3.6.4.4, 3.6.4.5, 3.6.4.6, 3.6.4.7, 3.6.4.8, 3.6.4.9), encoded by SGB_006__k141_10098_4 or SGB_006__k141_4179_3.
- ATP + H2O => ADP + H+ + Phosphate in the cytosol. ATP maintenance requirement (EC 3.6.1.15, 3.6.1.3, 3.6.1.5), no gene assigned.

Aromatic Acid Breakdown
- Phenylacetic acid [extracellular space] <=> Phenylacetic acid [periplasm]. Phenylacetic acid transport via outer membrane porin, encoded by SGB_006__k141_19397_5.

Porphyrin and chlorophyll metabolism
- Dihydrosirohydrochlorin + NADP+ => H+ + NADPH + Sirohydrochlorin in the cytosol. PC2DHG, encoded by SGB_006__k141_26974_4.

Gluconeogenesis
- H+ + Lipoamide + Pyruvate => S-Acetyldihydrolipoamide + CO2 in the cytosol. Pyruvate dehydrogenase (lipoamide) (EC 1.2.4.1), encoded by SGB_006__k141_31667_2.

Aromatic Compounds Degradation, Phenylacetyl CoA Catabolom
- H2O + Phenethylamine + Pyrroloquinoline-quinone => Ammonium + Phenylacetaldehyde + Reduced pyrroloquinoline-quinone in the periplasm. Phenethylamine pqq  oxidoreductase  deaminating, no gene assigned.

Glyoxylate Biosynthesis
- L 1 Pyrroline 3 hydroxy 5 carboxylate + H2O + H+ <=> L 4 Hydroxyglutamate semialdehyde in the cytosol. PHCHGS, no gene assigned.

Aromatic Compounds Degradation, Homogentisate pathway
- O2 + L-Phenylalanine + Tetrahydromonapterin => Dihydromonapterin + H2O + L-Tyrosine in the cytosol. L Phenylalanine tetrahydrobiopterinoxygen oxidoreductase  Tetrahydromonapterin, encoded by SGB_006__k141_57097_13 and SGB_006__k141_57097_14.

Phenylalanine metabolism
- O2 + Phenylpyruvate => 2-Hydroxyphenylacetate + CO2 in the cytosol. Phenylpyruvate:oxygen oxidoreductase (hydroxylating,decarboxylating) (EC 1.13.11.27), encoded by SGB_006__k141_20409_3.

Vitamins and Cofactor Biosynthesis
- 3 Menaquinone 8 + Protoporphyrinogen IX => 3 Menaquinol 8 + Protoporphyrin in the cytosol. Protoporphyrinogen oxidase (anaerobic, menaquinone), encoded by SGB_006__k141_11531_9.

Translation
- Alpha-D-Ribose 5-phosphate + Uracil => H2O + Pseudouridine 5 phosphate in the cytosol. Pseudouridylate synthase, encoded by SGB_006__k141_15312_2 or SGB_006__k141_29989_9.

PEP-dependent transporter
- Phosphoenolpyruvate [cytosol] + D-Sorbitol [extracellular space] => Pyruvate [cytosol] + D-Sorbitol 6-phosphate [cytosol]. D-sorbitol transport via PEP:Pyr PTS, encoded by SGB_006__k141_3574_9 and SGB_006__k141_47160_3.

Glycogen and sucrose metabolism
- H2O + Sucrose 6-phosphate => Phosphate + Sucrose in the cytosol. Sucrose-phosphate phosphatase (EC 3.1.3.24), no gene assigned.

Oxidoreduction of electron transfer metabolites
- H+ + NADPH + Succinyl-CoA <=> CoA + NADP+ + Succinic semialdehyde in the cytosol. Succinyl-coA reductase (NADPH) (EC 1.2.1.76), encoded by SGB_006__k141_14579_1.

Aminosugar metabolism
- H2O + UDP-N-acetyl-D-glucosamine <=> N-Acetyl-D-mannosamine + H+ + UDP in the cytosol. UDP-N-acetyl-D-glucosamine 2-epimerase (Hydrolysis) (EC 3.2.1.183, 5.1.3.14, 5.1.3.7), encoded by SGB_006__k141_12829_2.

UREA CYCLE
- H2O + 2 H+ + Urea => CO2 + 2 Ammonium in the cytosol. Urease (EC 3.5.1.5), encoded by SGB_006__k141_29739_1.

Xylan Metabolism
- 2 H2O + Xylotriose <=> 3 D-Xylose in the cytosol. Exo-xylosidase, encoded by SGB_006__k141_2085_9.